Cardiolipin Biosynthesis CL(8:0/i-16:0/i-17:0/21:0) (SMP0567225)

Organism: Bos taurus
Category: Metabolite Pathway / Metabolic
Propagated by homology from SMP0438266

Description:
Cardiolipin (CL) is an important component of the inner mitochondrial membrane where it constitutes about 20% of the total lipid composition. It is essential for the optimal function of numerous enzymes that are involved in mitochondrial energy metabolism (Wikipedia). Cardiolipin biosynthesis occurs mainly in the mitochondria, but there also exists an alternative synthesis route for CDP-diacylglycerol that takes place in the endoplasmic reticulum. This second route may supplement this pathway. All membrane-localized enzymes are coloured dark green in the image. First, dihydroxyacetone phosphate (or glycerone phosphate) from glycolysis is used by the cytosolic enzyme glycerol-3-phosphate dehydrogenase [NAD(+)] to synthesize sn-glycerol 3-phosphate. Second, the mitochondrial outer membrane enzyme glycerol-3-phosphate acyltransferase esterifies an acyl-group to the sn-1 position of sn-glycerol 3-phosphate to form 1-acyl-sn-glycerol 3-phosphate (lysophosphatidic acid or LPA). Third, the enzyme 1-acyl-sn-glycerol-3-phosphate acyltransferase converts LPA into phosphatidic acid (PA or 1,2-diacyl-sn-glycerol 3-phosphate) by esterifying an acyl-group to the sn-2 position of the glycerol backbone. PA is then transferred to the inner mitochondrial membrane to continue cardiolipin synthesis. Fourth, magnesium-dependent phosphatidate cytidylyltransferase catalyzes the conversion of PA into CDP-diacylglycerol. Fifth, CDP-diacylglycerol--glycerol-3-phosphate 3-phosphatidyltransferase synthesizes phosphatidylglycerophosphate (PGP). Sixth, phosphatidylglycerophosphatase and protein-tyrosine phosphatase dephosphorylates PGP to form phosphatidylglycerol (PG). Last, cardiolipin synthase catalyzes the synthesis of cardiolipin by transferring a phosphatidyl group from a second CDP-diacylglycerol to PG. It requires a divalent metal cation cofactor.

Reactions among these elements:
1. Dihydroxyacetone phosphate + NADH => Glycerol 3-phosphate + NAD; enzyme: Glycerol-3-phosphate dehydrogenase [NAD(+)], cytoplasmic (GPD1)
2. Octanoyl-CoA + Glycerol 3-phosphate => Coenzyme A + LysoPA(8:0/0:0); enzyme: Glycerol-3-phosphate acyltransferase (GNPAT)
3. LysoPA(8:0/0:0) + Isohexadecanoyl-CoA => Coenzyme A + PA(8:0/i-16:0); enzyme: 1-Acyl-sn-glycerol-3-phosphate acyltransferase epsilon

Proteins:
Glycerol-3-phosphate dehydrogenase [NAD(+)], cytoplasmic (GPD1, Q5EA88); Glycerol-3-phosphate dehydrogenase [NAD(+)], cytoplasmic (GPD1, Q2HJE6); Phosphatidate cytidylyltransferase 2 (CDS2, A0JNC1); CDP-diacylglycerol--glycerol-3-phosphate 3-phosphatidyltransferase, mitochondrial (PGS1, Q2KJ28); Glycerol-3-phosphate acyltransferase; 1-Acyl-sn-glycerol-3-phosphate acyltransferase epsilon; Phosphatidylglycerophosphatase and protein-tyrosine phosphatase 1; Cardiolipin synthase

Genes in the diagram:
GPAM, AGPAT4, PTPMT1, CRLS1

Metabolites:
Coenzyme A; Cytidine monophosphate; Cytidine triphosphate; Dihydroxyacetone phosphate; Glycerol 3-phosphate; Hydrogen Ion; Isohexadecanoyl-CoA; LysoPA(8:0/0:0); NAD; NADH; Octanoyl-CoA; PA(8:0/i-16:0); PG(16:0/16:0); Phosphate; Pyrophosphate; Water

References:
PMID 16305752, PMID 16276094, PMID 19393038